One subsystem of Path2Models BMID000000141812, a genome-scale metabolic model of Arthromitus sp. (strain SFB-mouse-Japan): 3 reactions and 2 genes.
The model assigns no subsystems; reactions are grouped by the KEGG pathway of their KEGG reaction, so a group may be only a fragment of its pathway. Arrows are two-way because the pipeline did not curate directions.

1. L-Valine:2-oxoglutarate aminotransferase, EC 2.6.1.42, 2.6.1.6
   3-methyl-2-oxobutanoate + L-glutamate ⇌ L-valine zwitterion + 2-oxoglutarate  (intracellular)
   Genes: SFBM_0545 or SFBM_0563

2. L-Isoleucine:2-oxoglutarate aminotransferase, EC 2.6.1.42, 2.6.1.67
   2-oxoglutarate + L-isoleucine zwitterion ⇌ (S)-3-methyl-2-oxovalerate + L-glutamate  (intracellular)
   Genes: SFBM_0545 or SFBM_0563

3. L-Leucine:2-oxoglutarate aminotransferase, EC 2.6.1.42, 2.6.1.6, 2.6.1.67
   4-methyl-2-oxopentanoate + L-glutamate ⇌ L-leucine zwitterion + 2-oxoglutarate  (intracellular)
   Genes: SFBM_0545 or SFBM_0563

Genes: SFBM_0545, SFBM_0563

Subsystem: Glucosinolate biosynthesis